sucrose degradation I (sucrose phosphotransferase) in Intestinibacter bartlettii DSM 16795
Subsystem of Generated by homology with MetaCyc database (JunGeng/Microbiota-D3), a genome-scale metabolic model of Intestinibacter bartlettii DSM 16795. It holds 3 reactions and 5 genes.

reaction | equation | compartment | EC | gene rule | PMID
Enzyme IIscr | Hpr-pi-phospho-L-histidines + sucrose -> sucrose 6G-phosphate + -His- | system | 2.7.1.211 | NQ514_RS01805 | -
sucrose hydrolase;sucrase;sucrose-6-phosphate hydrolase | sucrose 6G-phosphate + H2O -> beta-D-fructofuranose + beta-D-glucose 6-phosphate | system | - | NQ514_RS07810 or NQ514_RS01810 | -
fructokinase;ATP:D-fructose 6-phosphotransferase;manno(fructo)kinase | ATP + beta-D-fructofuranose -> ADP + beta-D-fructofuranose 6-phosphate + H+ | system | 2.7.1.4 | NQ514_RS07815 or NQ514_RS01815 | -